L-rhamnose degradation I in an organism or community that the file does not name
Subsystem of Coproplasma_stercorigallinarum_corn_gapFilled_adapted (ParkinsonLab/Chicken_microbiome), a genome-scale metabolic model of an organism or community that the file does not name. It holds 7 reactions and 3 genes.

reaction | equation | compartment | EC | gene rule | PMID
ATP:L-xylulose 1-phosphotransferase | ATP + L-Lyxulose → H+ + ADP + L-Xylulose 1-phosphate | cytosol | 2.7.1.5 | k141_536_4970_6322 | -
L-xylulose 1-phosphate glycolaldehyde-lyase (glycerone-phosphate-forming) | L-Xylulose 1-phosphate ⇌ Glycerone-phosphate + Glycolaldehyde | cytosol | 4.1.2.19 | k141_536_7627_8355 | -
L-Rhamnulose-1-phosphate lactaldehyde-lyase | L-Rhamnulose 1-phosphate ⇌ Glycerone-phosphate + L-Lactaldehyde | cytosol | 4.1.2.19 | k141_536_7627_8355 | -
L-Rhamnose ketol-isomerase | L-Rhamnose ⇌ L-Rhamnulose | cytosol | 5.3.1.14 | k141_536_6373_7566 | -
ATP:L-rhamnulose 1-phosphotransferase | ATP + L-Rhamnulose → H+ + ADP + L-Rhamnulose 1-phosphate | cytosol | 2.7.1.5 | k141_536_4970_6322 | -
L-Rhamnose ketol-isomerase | beta-L-Rhamnose ⇌ L-Rhamnulose | cytosol | 5.3.1.14 | k141_536_6373_7566 | -
L-Rhamnose ketol-isomerase | alpha-L-Rhamnose ⇌ L-Rhamnulose | cytosol | 5.3.1.14 | k141_536_6373_7566 | -